One subsystem of filtered-Reactions.tbl (DriesClose/Validation-PaRMMoSaHN), a genome-scale metabolic model of an organism or community that the file does not name: 20 reactions and 5 genes.

1. ATP:NAD+ 2'-phosphotransferase, EC 2.7.1.23
   ATP + NAD → H+ + ADP + NADP  (cytosol)
   Genes: MAHDIM_02465

2. ATP:NADH 2'-phosphotransferase, EC 2.7.1.86, 2.7.1.96
   ATP + NADH → H+ + ADP + NADPH  (cytosol)
   Genes: MAHDIM_02465

3. quinone reductase, EC 7.1.1.2, 1.6.5.3
   H+ + NADH + Menaquinone 7 → NAD + mql7  (cytosol)
   Genes: MAHDIM_00650 or MAHDIM_02340

4. NADH:ubiquinone oxidoreductase, EC 7.1.1.2, 1.6.5.3
   H+ + NADH + Q → NAD + QH2  (cytosol)
   Genes: MAHDIM_02340 or MAHDIM_04855 or MAHDIM_04860

5. NADH dehydrogenase (ubiquinone-8 & 3 protons) (periplasm), EC 7.1.1.2, 1.6.5.3
   5 H+ [cytosol] + NADH [cytosol] + Ubiquinone-8 [cytosol] ⇌ NAD [cytosol] + 4 H+ [extracellular space] + Ubiquinol-8 [cytosol]
   Genes: MAHDIM_02340

6. dihydronicotinamide adenine dinucleotide-coenzyme Q reductase, EC 7.1.1.2, 1.6.5.3
   H+ + NADH + Ubiquinone-8 → NAD + Ubiquinol-8  (cytosol)
   Genes: MAHDIM_02340

7. Complex I dehydrogenase, EC 7.1.1.2, 1.6.5.3
   H+ + NADH + Ubiquinone-6 → NAD + Ubiquinol-6  (cytosol)
   Genes: MAHDIM_02340

8. NAD kinase (GTP), EC 2.7.1.23
   NAD + GTP → H+ + NADP + GDP  (cytosol)
   Genes: MAHDIM_02465

9. NAD kinase (dATP), EC 2.7.1.23
   NAD + dATP → H+ + NADP + dADP  (cytosol)
   Genes: MAHDIM_02465

10. NAD kinase (dGTP), EC 2.7.1.23
   NAD + dGTP → H+ + NADP + dGDP  (cytosol)
   Genes: MAHDIM_02465

11. NAD kinase (dCTP), EC 2.7.1.23
   NAD + dCTP → H+ + NADP + dCDP  (cytosol)
   Genes: MAHDIM_02465

12. NAD kinase (dTTP), EC 2.7.1.23
   NAD + TTP → H+ + NADP + dTDP  (cytosol)
   Genes: MAHDIM_02465

13. NADH dehydrogenase (menaquinone-7 & 4 protons), EC 7.1.1.2, 1.6.5.3
   5 H+ [cytosol] + NADH [cytosol] + Menaquinone 7 [cytosol] → NAD [cytosol] + 4 H+ [extracellular space] + mql7 [cytosol]
   Genes: MAHDIM_02340

14. NADH dehydrogenase (methylmenaquinone-7 & 4 protons), EC 7.1.1.2, 1.6.5.3
   5 H+ [cytosol] + NADH [cytosol] + methylmenaquinone 7 [cytosol] ⇌ NAD [cytosol] + 4 H+ [extracellular space] + methymenaquinol 7 [cytosol]
   Genes: MAHDIM_02340

15. NADH dehydrogenase (menaquinone-8 & 0 protons), EC 7.1.1.2, 1.6.5.3
   H+ + NADH + Menaquinone 8 → NAD + Menaquinol 8  (cytosol)
   Genes: MAHDIM_02340

16. NADH dehydrogenase (menaquinone-8 & 3 protons) (periplasm), EC 7.1.1.2, 1.6.5.3
   NAD [cytosol] + 3 H+ [extracellular space] + Menaquinol 8 [cytosol] → 4 H+ [cytosol] + NADH [cytosol] + Menaquinone 8 [cytosol]
   Genes: MAHDIM_02340

17. NADH dehydrogenase (menaquinone-8 & 2 protons), EC 7.1.1.2, 1.6.5.3
   3 H+ [cytosol] + NADH [cytosol] + Menaquinone 8 [cytosol] → NAD [cytosol] + 2 H+ [extracellular space] + Menaquinol 8 [cytosol]
   Genes: MAHDIM_02340

18. NADH dehydrogenase (demethylmenaquinone-8 & 3 protons) (periplasm), EC 7.1.1.2, 1.6.5.3
   NAD [cytosol] + 3 H+ [extracellular space] + 2-Demethylmenaquinol 8 [cytosol] → 4 H+ [cytosol] + NADH [cytosol] + 2-Demethylmenaquinone 8 [cytosol]
   Genes: MAHDIM_02340

19. quinone reductase, EC 7.1.1.2, 1.6.5.3
   H+ + NADH + 2-Demethylmenaquinone 8 → NAD + 2-Demethylmenaquinol 8  (cytosol)
   Genes: MAHDIM_00650 or MAHDIM_02340

20. NADH dehydrogenase (demethylmenaquinone-8 & 2.8 protons), EC 7.1.1.2, 1.6.5.3
   3.8 H+ [cytosol] + NADH [cytosol] + 2-Demethylmenaquinone 8 [cytosol] → NAD [cytosol] + 2.8 H+ [extracellular space] + 2-Demethylmenaquinol 8 [cytosol]
   Genes: MAHDIM_02340

Genes: MAHDIM_02465, MAHDIM_00650, MAHDIM_02340, MAHDIM_04855, MAHDIM_04860

Subsystem: NAD(P)/NADPH interconversion